1310.8 (emmamglass/PATHGENN): Citrate cycle (TCA cycle)
Organism: Streptococcus sobrinus
6 reactions and 5 genes.
The model file names no subsystems; reactions are grouped by the subsystem or pathway that their identifiers have in BiGG, VMH, KEGG or MetaCyc, so a group may be only a fragment of its pathway.
The model names genes by KEGG entries, such as ssob:DK181_02525. These are probably homologs, not this organism's own genes.

1. Citrate Synthase, EC 2.3.3.1, 2.3.3.16, 2.3.3.3
   H2O + Acetyl-CoA + Oxaloacetate => Citrate + CoA + H+  (cytosol)
   Genes: ssob:DK181_02525

2. Aconitate Hydratase, EC 4.2.1.3, 4.2.1.4
   Citrate <=> H2O + cis-Aconitate  (cytosol)
   Genes: ssob:DK181_02520

3. Aconitate Hydratase, Cytoplasmic, Putative / Citrate Hydro-Lyase/Aconitase, Putative, EC 4.2.1.3
   cis-Aconitate + H2O <=> Isocitrate  (cytosol)
   Genes: ssob:DK181_02520

4. Isocitrate:Nadp+ Oxidoreductase, EC 1.1.1.42
   NADP + Isocitrate <=> NADPH + H+ + Oxalosuccinate  (cytosol)
   Genes: ssob:DK181_02530

5. IDH (ambiguous), EC 1.1.1.42, 4.1.1.-
   Oxalosuccinate + H+ => CO2 + 2-Oxoglutarate  (cytosol)
   Genes: ssob:DK181_02530

6. Complex_II, EC 1.3.5.1
   Succinate + Q <=> QH2 + Fumarate  (cytosol)
   Genes: bcir:C2I06_14410 or lpd:AYR62_15150

Genes: ssob:DK181_02525, bcir:C2I06_14410, lpd:AYR62_15150, ssob:DK181_02520, ssob:DK181_02530